AGORA 1.03 Paenibacillus daejeonensis DSM 15491: Transport, extracellular (part 2 of 2)
Organism: Paenibacillus daejeonensis DSM 15491
170 reactions and 170 genes.

- ATP [cytosol] + Glycyl-L-tyrosine [extracellular space] + H2O [cytosol] → ADP [cytosol] + Glycyl-L-tyrosine [cytosol] + H+ [cytosol] + phosphate [cytosol]. Glycyl-L-tyrosine transport via ABC system, encoded by (g.29647.CDS.5120 or g.29647.CDS.1274 or g.29647.CDS.5134 or g.29647.CDS.657) or (g.29647.CDS.686 or g.29647.CDS.5779 or g.29647.CDS.1433 or g.29647.CDS.5019) or g.29647.CDS.5306 or (g.29647.CDS.910 or g.29647.CDS.5433).
- Glycine [extracellular space] + H+ [extracellular space] ⇌ Glycine [cytosol] + H+ [cytosol]. Glycine Reversible Transport via Proton Symport, no gene assigned.
- Guanine [extracellular space] + H+ [extracellular space] → Guanine [cytosol] + H+ [cytosol]. guanine transport in via proton symport, no gene assigned.
- H2O [extracellular space] ⇌ H2O [cytosol]. H2O Transport via Diffusion, encoded by unknown gene.
- Hydrogen sulfide [extracellular space] ⇌ Hydrogen sulfide [cytosol]. h2s transport (diffusion), no gene assigned.
- Hydrogen [cytosol] ⇌ Hydrogen [extracellular space]. hydrogen transport, no gene assigned.
- ATP [cytosol] + H2O [cytosol] + Protoheme [extracellular space] → ADP [cytosol] + H+ [cytosol] + Protoheme [cytosol] + phosphate [cytosol]. Heme transport via ABC system (EC 3.6.3.41), no gene assigned.
- ATP [cytosol] + H2O [cytosol] + hexanesulfonate [extracellular space] → ADP [cytosol] + H+ [cytosol] + hexanesulfonate [cytosol] + phosphate [cytosol]. hexanesulfonate transport via ABC system, encoded by (g.29647.CDS.2496 or g.29647.CDS.3812 or g.29647.CDS.3625 or g.29647.CDS.1809 or g.29647.CDS.3723 or g.29647.CDS.3420 or g.29647.CDS.3391 or g.29647.CDS.1682 or g.29647.CDS.3010) and (g.29647.CDS.2805 or g.29647.CDS.1169 or g.29647.CDS.3537) and (g.29647.CDS.1042 or g.29647.CDS.3220 or g.29647.CDS.2349).
- ATP [cytosol] + H2O [cytosol] + Hg2+ [cytosol] → ADP [cytosol] + H+ [cytosol] + Hg2+ [extracellular space] + phosphate [cytosol]. Mercury (Hg+2) ABC transporter, encoded by g.29647.CDS.5365 or g.29647.CDS.5073.
- H+ [cytosol] + histamium [cytosol] → H+ [extracellular space] + histamium [extracellular space]. Histamine transport out via proton symport, no gene assigned.
- H+ [extracellular space] + L-histidine [extracellular space] ⇌ H+ [cytosol] + L-histidine [cytosol]. L-histidine reversible transport via proton symport, no gene assigned.
- Hypoxanthine [extracellular space] ⇌ Hypoxanthine [cytosol]. Hypoxanthine Transport, encoded by g.29647.CDS.2821.
- H+ [extracellular space] + indole-3-acetate [extracellular space] ⇌ H+ [cytosol] + indole-3-acetate [cytosol]. Indole-3-acetate transport in via proton symport reversible, no gene assigned.
- ATP [cytosol] + H2O [cytosol] + Isethionic acid [extracellular space] → ADP [cytosol] + H+ [cytosol] + Isethionic acid [cytosol] + phosphate [cytosol]. isethionate transport via ABC system, encoded by (g.29647.CDS.3010 or g.29647.CDS.1809 or g.29647.CDS.3391 or g.29647.CDS.3420 or g.29647.CDS.1682 or g.29647.CDS.3723 or g.29647.CDS.2496 or g.29647.CDS.3812 or g.29647.CDS.3625) and (g.29647.CDS.1169 or g.29647.CDS.2805 or g.29647.CDS.3537) and (g.29647.CDS.1042 or g.29647.CDS.2349 or g.29647.CDS.3220).
- ATP [cytosol] + H2O [cytosol] + Lactose [extracellular space] → ADP [cytosol] + H+ [cytosol] + Lactose [cytosol] + phosphate [cytosol]. lactose transport via ABC system (import), encoded by unknown gene and (g.29647.CDS.2015 or g.29647.CDS.2449) and (g.29647.CDS.2397 or g.29647.CDS.3863 or g.29647.CDS.655).
- L-cysteate(1-) [extracellular space] + ATP [cytosol] + H2O [cytosol] → L-cysteate(1-) [cytosol] + ADP [cytosol] + H+ [cytosol] + phosphate [cytosol]. L-cysteate transport via ABC system, encoded by (g.29647.CDS.1042 or g.29647.CDS.2349 or g.29647.CDS.3220) and (g.29647.CDS.3537 or g.29647.CDS.2805 or g.29647.CDS.1169) and (g.29647.CDS.3812 or g.29647.CDS.3625 or g.29647.CDS.2496 or g.29647.CDS.3010 or g.29647.CDS.3723 or g.29647.CDS.3391 or g.29647.CDS.3420 or g.29647.CDS.1682 or g.29647.CDS.1809).
- H+ [extracellular space] + L-leucine [extracellular space] ⇌ H+ [cytosol] + L-leucine [cytosol]. L-leucine reversible transport via proton symport, no gene assigned.
- H+ [extracellular space] + L-lysinium(1+) [extracellular space] ⇌ H+ [cytosol] + L-lysinium(1+) [cytosol]. L-lysine reversible transport via proton symport, no gene assigned.
- ATP [cytosol] + H2O [cytosol] + Maltohexaose [extracellular space] → ADP [cytosol] + H+ [cytosol] + Maltohexaose [cytosol] + phosphate [cytosol]. maltohexaose transport via ABC system, encoded by (g.29647.CDS.617 or g.29647.CDS.3568 or g.29647.CDS.4829 or g.29647.CDS.1429) or (g.29647.CDS.4659 or g.29647.CDS.55 or g.29647.CDS.3029 or g.29647.CDS.5509 or g.29647.CDS.1565 or g.29647.CDS.165 or g.29647.CDS.2842 or g.29647.CDS.5991) or (g.29647.CDS.1834 or g.29647.CDS.1598 or g.29647.CDS.1185 or g.29647.CDS.1541 or g.29647.CDS.4516).
- ATP [cytosol] + H2O [cytosol] + maltotriose [extracellular space] → ADP [cytosol] + H+ [cytosol] + maltotriose [cytosol] + phosphate [cytosol]. Maltotriose transport via ABC system (EC 3.6.3), encoded by (g.29647.CDS.4516 or g.29647.CDS.1541 or g.29647.CDS.1185 or g.29647.CDS.1598 or g.29647.CDS.1834) and unknown gene and (g.29647.CDS.1429 or g.29647.CDS.4829 or g.29647.CDS.3568 or g.29647.CDS.617) and (g.29647.CDS.5991 or g.29647.CDS.2842 or g.29647.CDS.165 or g.29647.CDS.5509 or g.29647.CDS.1565 or g.29647.CDS.55 or g.29647.CDS.3029 or g.29647.CDS.4659).
- ATP [cytosol] + H2O [cytosol] + Maltose [extracellular space] → ADP [cytosol] + H+ [cytosol] + Maltose [cytosol] + phosphate [cytosol]. maltose transport via ABC system (EC 3.6.3.19), encoded by ((g.29647.CDS.3195 or g.29647.CDS.1303 or g.29647.CDS.2274 or g.29647.CDS.1090 or g.29647.CDS.3738) and (g.29647.CDS.559 or g.29647.CDS.3556 or g.29647.CDS.1403 or g.29647.CDS.1160 or g.29647.CDS.142 or g.29647.CDS.1503 or g.29647.CDS.4339 or g.29647.CDS.1897 or g.29647.CDS.3978 or g.29647.CDS.2156 or g.29647.CDS.1053) and (g.29647.CDS.1643 or g.29647.CDS.2032 or g.29647.CDS.3070 or g.29647.CDS.258 or g.29647.CDS.4552 or g.29647.CDS.2636 or g.29647.CDS.1514 or g.29647.CDS.1932 or g.29647.CDS.1543)) or g.29647.CDS.177 or ((g.29647.CDS.3863 or g.29647.CDS.655 or g.29647.CDS.2397) and (g.29647.CDS.2449 or g.29647.CDS.2015) and unknown gene) or ((g.29647.CDS.1185 or g.29647.CDS.1541 or g.29647.CDS.4516 or g.29647.CDS.1598 or g.29647.CDS.1834) and (g.29647.CDS.5991 or g.29647.CDS.2842 or g.29647.CDS.165 or g.29647.CDS.1565 or g.29647.CDS.5509 or g.29647.CDS.55 or g.29647.CDS.3029 or g.29647.CDS.4659) and (g.29647.CDS.1429 or g.29647.CDS.4829 or g.29647.CDS.3568 or g.29647.CDS.617)).
- Maltose [extracellular space] + Phosphoenolpyruvate [cytosol] → Maltose 6-phosphate [cytosol] + pyruvate [cytosol]. maltose transport via PEP:Pyr PTS, encoded by (g.29647.CDS.2689 or g.29647.CDS.5900 or g.29647.CDS.5439 or g.29647.CDS.218) and unknown gene and g.29647.CDS.2800 and unknown gene.
- ATP [cytosol] + H2O [cytosol] + mannotriose (beta-1,4) [extracellular space] → ADP [cytosol] + H+ [cytosol] + mannotriose (beta-1,4) [cytosol] + phosphate [cytosol]. mannotriose transport via ABC transporter, no gene assigned.
- D-Mannose [extracellular space] + Phosphoenolpyruvate [cytosol] → D-Mannose 6-phosphate [cytosol] + pyruvate [cytosol]. D-mannose transport via PEP:Pyr PTS, encoded by unknown gene and g.29647.CDS.2800 and unknown gene and (g.29647.CDS.2689 or g.29647.CDS.5900 or g.29647.CDS.5439 or g.29647.CDS.218) and unknown gene.
- ATP [cytosol] + H2O [cytosol] + Melibiose [extracellular space] → ADP [cytosol] + H+ [cytosol] + Melibiose [cytosol] + phosphate [cytosol]. melibiose transport via ABC system (import), no gene assigned.
- ATP [cytosol] + H2O [cytosol] + L-methionyl-L-alanine [extracellular space] → ADP [cytosol] + H+ [cytosol] + L-methionyl-L-alanine [cytosol] + phosphate [cytosol]. L-methionyl-L-alanine transport via ABC system, encoded by (g.29647.CDS.1274 or g.29647.CDS.5120 or g.29647.CDS.5134 or g.29647.CDS.657) or (g.29647.CDS.5779 or g.29647.CDS.686 or g.29647.CDS.1433 or g.29647.CDS.5019) or g.29647.CDS.5306 or (g.29647.CDS.910 or g.29647.CDS.5433).
- ATP [cytosol] + H2O [cytosol] + D-Methionine [extracellular space] → ADP [cytosol] + H+ [cytosol] + D-Methionine [cytosol] + phosphate [cytosol]. D-methionine transport via ABC system, encoded by unknown gene and g.29647.CDS.1255 and g.29647.CDS.1264.
- ATP [cytosol] + H2O [cytosol] + L-Methionine Sulfoxide [extracellular space] → ADP [cytosol] + H+ [cytosol] + L-Methionine Sulfoxide [cytosol] + phosphate [cytosol]. L-methionine S-oxide transport via ABC system, encoded by g.29647.CDS.1255 and g.29647.CDS.1264 and unknown gene.
- L-Methionine Sulfoxide + Reduced thioredoxin ⇌ H2O + L-methionine + Oxidized thioredoxin in the cytosol. L-methionine-S-oxide reductase, reversible, encoded by g.29647.CDS.2168 or g.29647.CDS.5337 or g.29647.CDS.1748.
- ATP [cytosol] + H2O [cytosol] + L-methionine-R-sulfoxide [extracellular space] → ADP [cytosol] + H+ [cytosol] + L-methionine-R-sulfoxide [cytosol] + phosphate [cytosol]. L-methionine R-oxide transport via ABC system, encoded by g.29647.CDS.1255 and g.29647.CDS.1264 and unknown gene.
- ATP [cytosol] + H2O [cytosol] + L-methionine [extracellular space] → ADP [cytosol] + H+ [cytosol] + L-methionine [cytosol] + phosphate [cytosol]. L-methionine transport via ABC system, encoded by g.29647.CDS.1255 and g.29647.CDS.1264 and unknown gene.
- Menaquinone 7 [extracellular space] → Menaquinone 7 [cytosol]. Menaquinone secretion (menaquinone 7), encoded by unknown gene.
- D-Mannitol [extracellular space] + Phosphoenolpyruvate [cytosol] → D-Mannitol 1-phosphate [cytosol] + pyruvate [cytosol]. mannitol transport via PEP:Pyr PTS, encoded by g.29647.CDS.2800 and g.29647.CDS.5661 and (g.29647.CDS.218 or g.29647.CDS.2689 or g.29647.CDS.5900 or g.29647.CDS.5439) and g.29647.CDS.5628 and g.29647.CDS.5628.
- ATP [cytosol] + H2O [cytosol] + Mn2+ [extracellular space] → ADP [cytosol] + H+ [cytosol] + Mn2+ [cytosol] + phosphate [cytosol]. manganese transport via ABC system (EC 3.6.3.35), encoded by g.29647.CDS.6147 and g.29647.CDS.6111 and g.29647.CDS.6183 and unknown gene.
- ATP [cytosol] + H2O [cytosol] + Molybdate [extracellular space] → ADP [cytosol] + H+ [cytosol] + Molybdate [cytosol] + phosphate [cytosol]. molybdate transport via ABC system (EC 3.6.3.29), encoded by g.29647.CDS.5530.
- ATP [cytosol] + H2O [cytosol] + 3-(n-Morpholino)Propanesulfonic Acid [extracellular space] → ADP [cytosol] + H+ [cytosol] + 3-(n-Morpholino)Propanesulfonic Acid [cytosol] + phosphate [cytosol]. MOPS transport via ABC system, encoded by (g.29647.CDS.3010 or g.29647.CDS.1809 or g.29647.CDS.3723 or g.29647.CDS.1682 or g.29647.CDS.3391 or g.29647.CDS.3420 or g.29647.CDS.2496 or g.29647.CDS.3625 or g.29647.CDS.3812) and (g.29647.CDS.1042 or g.29647.CDS.3220 or g.29647.CDS.2349) and (g.29647.CDS.2805 or g.29647.CDS.1169 or g.29647.CDS.3537).
- ATP [cytosol] + H2O [cytosol] + methanesulfonate [extracellular space] → ADP [cytosol] + H+ [cytosol] + methanesulfonate [cytosol] + phosphate [cytosol]. methanesulfonate transport via ABC system (periplasm), encoded by (g.29647.CDS.1809 or g.29647.CDS.3723 or g.29647.CDS.1682 or g.29647.CDS.3391 or g.29647.CDS.3420 or g.29647.CDS.3010 or g.29647.CDS.2496 or g.29647.CDS.3812 or g.29647.CDS.3625) and (g.29647.CDS.2805 or g.29647.CDS.1169 or g.29647.CDS.3537) and (g.29647.CDS.2349 or g.29647.CDS.3220 or g.29647.CDS.1042).
- H+ [cytosol] + Nicotinate [cytosol] ⇌ H+ [extracellular space] + Nicotinate [extracellular space]. Nicotinic acid transport by proton symport reversible, no gene assigned.
- Ammonium [extracellular space] ⇌ Ammonium [cytosol]. Transport of Ammonium ion, encoded by g.29647.CDS.4902.
- H+ [extracellular space] + Nitrite [extracellular space] ⇌ H+ [cytosol] + Nitrite [cytosol]. nitrite transport in via proton symport, reversible, encoded by 1122917.3.peg.1563.
- ATP [cytosol] + H2O [cytosol] + Nitrate [extracellular space] → ADP [cytosol] + H+ [cytosol] + Nitrate [cytosol] + phosphate [cytosol]. nitrate transport via ABC system, encoded by g.29647.CDS.3942.
- H+ [extracellular space] + Nitrate [extracellular space] → H+ [cytosol] + Nitrate [cytosol]. nitrate transport in via proton symport, encoded by g.29647.CDS.1202.
- O2 [extracellular space] ⇌ O2 [cytosol]. O2 Transport (Diffusion), encoded by unknown gene.
- oxalate(2-) [cytosol] → oxalate(2-) [extracellular space]. Oxalate secretion by diffusion, no gene assigned.
- ATP [cytosol] + H2O [cytosol] + Lead [cytosol] → ADP [cytosol] + H+ [cytosol] + Lead [extracellular space] + phosphate [cytosol]. Lead (Pb+2) ABC transporter, encoded by g.29647.CDS.5365 or g.29647.CDS.5073.
- H+ [extracellular space] + L-phenylalanine [extracellular space] ⇌ H+ [cytosol] + L-phenylalanine [cytosol]. L-phenylalanine reversible transport via proton symport, no gene assigned.
- ATP [cytosol] + H2O [cytosol] + phosphate [extracellular space] → ADP [cytosol] + H+ [cytosol] + 2 phosphate [cytosol]. phosphate transport via ABC system (EC 3.6.3.27), encoded by (g.29647.CDS.864 or g.29647.CDS.2420) and g.29647.CDS.875 and (g.29647.CDS.324 or g.29647.CDS.527) and g.29647.CDS.868.
- H+ [extracellular space] + phosphate [extracellular space] ⇌ H+ [cytosol] + phosphate [cytosol]. Transport of Orthophosphate, encoded by g.29647.CDS.2649.
- 3 Sodium [extracellular space] + phosphate [extracellular space] → 3 Sodium [cytosol] + phosphate [cytosol]. PIt7ir, encoded by g.29647.CDS.5649 or g.29647.CDS.3810.
- propionate [cytosol] → propionate [extracellular space]. propionate transporter, irreversible, no gene assigned.
- H+ [cytosol] + Diphosphate [cytosol] → H+ [extracellular space] + Diphosphate [extracellular space]. Diphosphate export via proton symport, encoded by g.29647.CDS.2649.
- H+ [extracellular space] + Phenylpropanoate [extracellular space] ⇌ H+ [cytosol] + Phenylpropanoate [cytosol]. 3-phenylpropionate transport via proton symport, reversible, encoded by g.29647.CDS.1446 or g.29647.CDS.2690 or g.29647.CDS.3305.
- H+ [extracellular space] + L-proline [extracellular space] ⇌ H+ [cytosol] + L-proline [cytosol]. L-Proline Reversible Transport via Proton Symport, no gene assigned.
- ATP [cytosol] + H2O [cytosol] + Putrescine [extracellular space] → ADP [cytosol] + H+ [cytosol] + phosphate [cytosol] + Putrescine [cytosol]. Putrescine-ABC transport (EC 3.6.3.31), encoded by unknown genes and (g.29647.CDS.3223 or g.29647.CDS.1352) and unknown genes.
- ATP [cytosol] + H2O [cytosol] + Pyridoxamine [extracellular space] → ADP [cytosol] + H+ [cytosol] + phosphate [cytosol] + Pyridoxamine [cytosol]. Pyridoxamine transport via ECF transporter, no gene assigned.
- ATP [cytosol] + H2O [cytosol] + Pyridoxine [extracellular space] → ADP [cytosol] + H+ [cytosol] + phosphate [cytosol] + Pyridoxine [cytosol]. Pyridoxine transport via ECF transporter, no gene assigned.
- ATP [cytosol] + H2O [cytosol] + Pyridoxal [extracellular space] → ADP [cytosol] + H+ [cytosol] + phosphate [cytosol] + Pyridoxal [cytosol]. Pyridoxal transport via ECF transporter, no gene assigned.
- ATP [cytosol] + H2O [cytosol] + Raffinose [extracellular space] → ADP [cytosol] + H+ [cytosol] + phosphate [cytosol] + Raffinose [cytosol]. raffinose transport via ABC system (import), no gene assigned.
- Phosphoenolpyruvate [cytosol] + Salicin [extracellular space] → pyruvate [cytosol] + Salicin 6-phosphate [cytosol]. salicin transport via PEP:Pyr PTS, encoded by (g.29647.CDS.5439 or g.29647.CDS.2689 or g.29647.CDS.5900 or g.29647.CDS.218) and unknown gene and g.29647.CDS.2800 and unknown genes.
- Phosphoenolpyruvate [cytosol] + D-glucitol [extracellular space] → pyruvate [cytosol] + D-Sorbitol 6-phosphate [cytosol]. D sorbitol transport via PEPPyr PTS, encoded by unknown genes and g.29647.CDS.2800 and (g.29647.CDS.5439 or g.29647.CDS.2689 or g.29647.CDS.5900 or g.29647.CDS.218).
- H+ [extracellular space] + L-serine [extracellular space] ⇌ H+ [cytosol] + L-serine [cytosol]. L-serine reversible transport via proton symport, no gene assigned.
- H+ [extracellular space] + sulfate [extracellular space] ⇌ H+ [cytosol] + sulfate [cytosol]. sulfate transport in via proton symport, encoded by g.29647.CDS.1129 or g.29647.CDS.2078.
- ATP [cytosol] + H2O [cytosol] + Spermidine [extracellular space] → ADP [cytosol] + H+ [cytosol] + phosphate [cytosol] + Spermidine [cytosol]. spermidine transport via ABC system (EC 3.6.3.31), encoded by unknown gene and (g.29647.CDS.3223 or g.29647.CDS.1352) and unknown genes.
- H+ [cytosol] + serotonin(1+) [cytosol] → H+ [extracellular space] + serotonin(1+) [extracellular space]. Dopamine transport out via proton symport, no gene assigned.
- ATP [cytosol] + H2O [cytosol] + Stachyose [extracellular space] → ADP [cytosol] + H+ [cytosol] + phosphate [cytosol] + Stachyose [cytosol]. stachyose transport via ABC system (import), no gene assigned.
- H+ [extracellular space] + Succinate [extracellular space] ⇌ H+ [cytosol] + Succinate [cytosol]. succinate transport via proton symport, no gene assigned.
- Phosphoenolpyruvate [cytosol] + Sucrose [extracellular space] → pyruvate [cytosol] + Sucrose 6-phosphate [cytosol]. sucrose transport via PEP:Pyr PTS, encoded by (g.29647.CDS.2689 or g.29647.CDS.5439 or g.29647.CDS.5900 or g.29647.CDS.218) and g.29647.CDS.2800 and unknown genes.
- ATP [cytosol] + H2O [cytosol] + sulfoacetate [extracellular space] → ADP [cytosol] + H+ [cytosol] + phosphate [cytosol] + sulfoacetate [cytosol]. sulfoacetate transport via ABC system, encoded by (g.29647.CDS.3420 or g.29647.CDS.3391 or g.29647.CDS.1682 or g.29647.CDS.3723 or g.29647.CDS.1809 or g.29647.CDS.3010 or g.29647.CDS.3812 or g.29647.CDS.3625 or g.29647.CDS.2496) and (g.29647.CDS.3220 or g.29647.CDS.2349 or g.29647.CDS.1042) and (g.29647.CDS.3537 or g.29647.CDS.2805 or g.29647.CDS.1169).
- ATP [cytosol] + H2O [cytosol] + sulfate [extracellular space] → ADP [cytosol] + H+ [cytosol] + phosphate [cytosol] + sulfate [cytosol]. sulfate transport via ABC system (EC 3.6.3.25), encoded by (g.29647.CDS.6204 or g.29647.CDS.3460) and (g.29647.CDS.3271 or g.29647.CDS.6079) and g.29647.CDS.3027 and (g.29647.CDS.3270 or g.29647.CDS.6357).
- ATP [cytosol] + H2O [cytosol] + Taurine [extracellular space] → ADP [cytosol] + H+ [cytosol] + phosphate [cytosol] + Taurine [cytosol]. taurine transport via ABC system (EC 3.6.3.36), encoded by ((g.29647.CDS.1169 or g.29647.CDS.2805 or g.29647.CDS.3537) and (g.29647.CDS.1042 or g.29647.CDS.3220 or g.29647.CDS.2349) and (g.29647.CDS.2496 or g.29647.CDS.3625 or g.29647.CDS.3812 or g.29647.CDS.3010 or g.29647.CDS.1809 or g.29647.CDS.3391 or g.29647.CDS.1682 or g.29647.CDS.3420 or g.29647.CDS.3723)) or g.29647.CDS.3942 or g.29647.CDS.1277.
- H+ [cytosol] + Thiamin [extracellular space] ⇌ H+ [extracellular space] + Thiamin [cytosol]. Thiamine Transport in via Proton Antiport, encoded by g.29647.CDS.5271.
- H+ [extracellular space] + L-threonine [extracellular space] ⇌ H+ [cytosol] + L-threonine [cytosol]. L-threonine reversible transport via proton symport, no gene assigned.
- Phosphoenolpyruvate [cytosol] + Trehalose [extracellular space] → pyruvate [cytosol] + alpha,alpha-Trehalose 6-phosphate [cytosol]. trehalose transport via PEP:Pyr PTS (EC 2.7.1.69), encoded by unknown gene and (g.29647.CDS.218 or g.29647.CDS.2689 or g.29647.CDS.5900 or g.29647.CDS.5439) and unknown gene and g.29647.CDS.2800.
- H+ [cytosol] + tryptaminium [cytosol] → H+ [extracellular space] + tryptaminium [extracellular space]. Tryptamine transport out via proton symport, no gene assigned.
- ATP [cytosol] + H2O [cytosol] + thiosulfate(2-) [extracellular space] → ADP [cytosol] + H+ [cytosol] + phosphate [cytosol] + thiosulfate(2-) [cytosol]. thiosulfate transport via ABC system (EC 3.6.3.25), encoded by (g.29647.CDS.6079 or g.29647.CDS.3271) or g.29647.CDS.3027.
- H+ [extracellular space] + tyraminium [extracellular space] ⇌ H+ [cytosol] + tyraminium [cytosol]. Tyramine transport in via proton symport reversible, no gene assigned.
- H+ [extracellular space] + L-tyrosine [extracellular space] ⇌ H+ [cytosol] + L-tyrosine [cytosol]. L-tyrosine reversible transport via proton symport, no gene assigned.
- H+ [extracellular space] + uracil [extracellular space] ⇌ H+ [cytosol] + uracil [cytosol]. uracil transport in via proton symport reversible, encoded by g.29647.CDS.5271 or g.29647.CDS.2529.
- H+ [extracellular space] + L-valine [extracellular space] ⇌ H+ [cytosol] + L-valine [cytosol]. L-valine reversible transport via proton symport, no gene assigned.
- Chloride [extracellular space] ⇌ Chloride [cytosol]. Major Facilitator(MFS) TCDB:2.A.1.14.6, encoded by g.29647.CDS.5218.
- ATP [cytosol] + Cu2+ [extracellular space] + H2O [cytosol] → ADP [cytosol] + Cu2+ [cytosol] + H+ [cytosol] + phosphate [cytosol]. Copper transport via ABC system (EC 3.6.3.4), encoded by g.29647.CDS.5073 or g.29647.CDS.5365.
- ATP [cytosol] + Cu2+ [cytosol] + H2O [cytosol] → ADP [cytosol] + Cu2+ [extracellular space] + H+ [cytosol] + phosphate [cytosol]. Copper export via ATPase (EC 3.6.3, 3.6.3.4), encoded by g.29647.CDS.5073 or g.29647.CDS.5365.
- ATP [cytosol] + H2O [cytosol] + magnesium [extracellular space] → ADP [cytosol] + H+ [cytosol] + magnesium [cytosol] + phosphate [cytosol]. magnesium transport via ABC system (EC 3.6.3.2), encoded by unknown gene.
- magnesium [cytosol] ⇌ magnesium [extracellular space]. magnesium transport in/out via permease (no H+), encoded by g.29647.CDS.6025 or g.29647.CDS.393 or g.29647.CDS.2742.
- ATP [cytosol] + H2O [cytosol] + D-ribose [cytosol] → ADP [cytosol] + H+ [cytosol] + phosphate [cytosol] + D-ribose [extracellular space]. D-ribose transport out via ABC system, encoded by g.29647.CDS.1272 and unknown gene and (g.29647.CDS.1620 or g.29647.CDS.5310 or g.29647.CDS.3206 or g.29647.CDS.3957) and (g.29647.CDS.3500 or g.29647.CDS.5794 or g.29647.CDS.1683).
- ATP [cytosol] + H2O [cytosol] + D-ribose [extracellular space] → ADP [cytosol] + H+ [cytosol] + phosphate [cytosol] + D-ribose [cytosol]. D-ribose transport via ABC system (EC 3.6.3.17), encoded by (g.29647.CDS.3500 or g.29647.CDS.5794 or g.29647.CDS.1683) and unknown gene and (g.29647.CDS.1620 or g.29647.CDS.3206 or g.29647.CDS.3957 or g.29647.CDS.5310) and g.29647.CDS.1272.